Actinoplanes_sp_OR16_lcp (mifne/co-cultivation-metabolic-atlas): genome-scale metabolic model of Actinoplanes sp. OR16
File Actinoplanes_sp_OR16_lcp.xml in the GitHub repository mifne/co-cultivation-metabolic-atlas.

The model has 2584 reactions, 1668 metabolites and 1592 genes. Metabolites by compartment: cytosol 1164, extracellular space 284, periplasm 220.
The model file names no subsystems; reactions are grouped by the subsystem or pathway that their identifiers have in BiGG, VMH, KEGG or MetaCyc, so a group may be only a fragment of its pathway.

Subsystems (reactions, genes):
- Exchange and demand reactions: 288, 0
- Transport: 172, 203
- Transport, Inner Membrane: 164, 172
- Fatty Acid Metabolism: 129, 19
- Alternate Carbon Metabolism: 127, 177
- Cofactor and Prosthetic Group Biosynthesis: 123, 149
- Nucleotide Salvage Pathway: 112, 107
- Glycerophospholipid metabolism: 91, 35
- PHAs Metabolism: 80, 4
- Transport, Outer Membrane Porin: 67, 2
- Membrane Lipid Metabolism: 56, 19
- Inorganic Ion Transport and Metabolism: 56, 72
- Cell Envelope Biosynthesis: 51, 38
- Transport, extracellular: 46, 41
- Arginine and proline metabolism: 43, 52
- Transport, Outer Membrane: 35, 0
- Cholesterol degradation: 32, 31
- Murein Recycling: 31, 28
- Amino Acid Metabolism: 30, 11
- Oxidative Phosphorylation: 28, 61
- Valine, leucine, and isoleucine metabolism: 25, 30
- Purine and Pyrimidine Biosynthesis: 24, 34
- Reactions with no subsystem: 23, 18
- Transport, ABC system: 21, 18
- Lipids: 21, 10
- Glycolysis / Gluconeogenesis: 21, 49
- Tyrosine, Tryptophan, and Phenylalanine Metabolism: 21, 31
- Pyruvate metabolism: 19, 28
- Methionine Metabolism: 18, 20
- Threonine and Lysine Metabolism: 18, 31
- Citric Acid Cycle: 16, 22
- Nitrogen metabolism: 16, 16
- Histidine metabolism: 16, 22
- Alternate Carbon and Nitrogen source, Amines and Polyamines Metabolism: 16, 11
- Glycine and Serine Metabolism: 14, 30
- Folate Metabolism: 13, 21
- Alternate Carbon and Nitrogen source, Dipeptide Metabolism: 13, 1
- Pentose phosphate pathway: 13, 19
- Cofactor and Prosthetic Group Metabolism: 12, 14
- Murein Biosynthesis: 12, 8
- Cysteine Metabolism: 12, 22
- ATP-driven transport: 12, 15
- Butanoate metabolism: 11, 15
- Carbohydrates and related molecules: 11, 11
- Redox Metabolism: 10, 19
- Iron uptake and metabolism: 10, 9
- Xenobiotic tolerance: 10, 4
- Membrane Metabolism: 10, 5
- Lipid Metabolism: 9, 5
- Aromatic Compounds Degradation, B Ketoadipate pathway: 9, 13
- Valine, leucine and isoleucine degradation: 9, 18
- Fatty acid synthesis: 9, 3
- Methylglyoxal Metabolism: 8, 17
- Fatty Acid Degradation: 8, 7
- Amino acids and related molecules: 8, 8
- Starch and sucrose metabolism: 8, 8
- Phosphate and sulfur: 8, 2
- Cell wall: 8, 3
- Metabolite Repair: 8, 2
- Nucleotide Metabolism: 7, 5
- Sulfur metabolism: 7, 9
- Fatty acid activation: 7, 3
- Mannan Metabolism: 7, 2
- Anaplerotic Reactions: 7, 9
- Nucleotides and nucleic acids: 6, 6
- Aromatic Compounds Degradation, Nicotinic acid pathway: 6, 5
- Lysine metabolism: 6, 7
- Secondary transporters: 6, 3
- Vitamins and Cofactor Biosynthesis: 6, 3
- Glyoxylate and dicarboxylate metabolism: 6, 13
- Other Amino Acid Metabolism: 5, 5
- Propanoate metabolism: 5, 7
- Alanine and Aspartate Metabolism: 5, 10
- Tryptophan metabolism: 5, 9
- NAD Metabolism: 5, 4
- Central Metabolism: 5, 11
- Xylan Metabolism: 5, 4
- Glutamate metabolism: 5, 9
- Tyrosine metabolism: 4, 3
- Glyoxylate Metabolism: 4, 8
- Alternate Carbon, Ascorbate and Aldarate Metabolism: 4, 3
- Glycine, serine and threonine metabolism: 4, 9
- Carbohydrate Metabolism: 4, 3
- Nucleotides: 4, 4
- Pyrimidine metabolism: 4, 4
- Oxidoreduction of electron transfer metabolites: 4, 4
- Membrane bioenergetics: 4, 9
- Aromatic Compounds Degradation, Gallic acid Metabolism: 4, 4
- Vitamin B6 metabolism: 4, 1
- Glycolysis: 3, 3
- Riboflavin metabolism: 3, 6
- Transport of unknown mechanism: 3, 0
- TCA cycle: 3, 5
- Purine metabolism: 3, 2
- Pyrimidine catabolism: 3, 2
- Folate biosynthesis: 3, 3
- Transport, solvent extrusion: 3, 4
- Fructose and mannose metabolism: 3, 5
- Galactose metabolism: 3, 3
- Terpenoid backbone biosynthesis: 3, 2
- Channel-type facilitator: 3, 8
- Cell Wall/Membrane/Envelope Metabolism: 3, 2
- Inositol phosphate metabolism: 3, 6
- Phenylalanine metabolism: 3, 9
- Benzoate degradation: 2, 3
- Energy Production and Conversion: 2, 2
- Vitamins & Cofactor Biosynthesis: 2, 3
- Selenoamino acid metabolism: 2, 3
- Purine synthesis: 2, 1
- Thiamine metabolism: 2, 2
- Glycerolipid metabolism: 2, 10
- Alanine, aspartate and glutamate metabolism: 2, 2
- Heavy Metal Tolerance: 2, 2
- Aromatic Compound degradation: 2, 1
- Aromatic Compounds Degradation, Phenylacetyl CoA Catabolom: 2, 1
- Cysteine and methionine metabolism: 2, 1
- Inositol Metabolism: 2, 3
- Energy Metabolism: 2, 2
- Teichoic acid biosynthesis: 2, 1
- Glucan Metabolism: 2, 3
- Glutathione metabolism: 2, 3
- Polyprenyl Metabolism: 2, 2
- Biomass and maintenance functions: 2, 2
- Gluconeogenesis: 2, 4
- Urea cycle and metabolism of amino groups: 1, 4
- Cofactor and Prosthetic Group Biosynthesis, Thiamine Metabolism: 1, 0
- PHB byosynthesis: 1, 1
- Pentose and glucuronate interconversions: 1, 1
- Aminosugars metabolism: 1, 1
- Alternate Carbon, Butanediol Metabolism: 1, 2
- Coenzymes and prosthetic groups: 1, 1
- IMP Biosynthesis: 1, 3
- Lysine degradation: 1, 0
- Ubiquinone Biosynthesis: 1, 1
- Cofactor and Prosthetic Group Biosynthesis, Pantothenate and CoA Biosynthesis: 1, 1
- Urea cycle/amino group metabolism: 1, 1
- arsenate detoxification II: 1, 1
- Cell Envelope Biosynthesis, Cellulose Metabolism: 1, 1
- ROS Detoxification: 1, 2
- Cellulose Metabolism: 1, 1
- Carbon metabolism: 1, 3
- Sulfite metabolism: 1, 4
- Alternate Carbon and Nitrogen source, Ectoine Metabolism: 1, 1
- Fatty acid biosynthesis: 1, 0
- Phenylacetyl-CoA pathway: 1, 2
- Pyrimidine metabolism (De novo): 1, 1
- Formaldehyde Metabolism: 1, 1
- Methane metabolism: 1, 7
- Cholesterol metabolism: 1, 1
- One carbon pool by folate: 1, 3
- Vitamin B12 and protoheme metabolism: 1, 0
- Putative Transporters: 1, 1
- Amino acid metabolism: Alanine, Aspartate and Glutamate metabolism: 1, 1
- Photorespiration/Glyoxylate Degredation: 1, 1
- Aromatic Compounds Degradation, Toluene Pathway: 1, 1
- Fatty acid elongation: 1, 3
- L-alpha-aminoadipic acid (L-AAA) biosynthesis: 1, 0
- Laminarine Metabolism: 1, 2
- 1 2 Propanediol Catabolism: 1, 1
- Nicotinate and nicotinamide metabolism: 1, 1
- Nitrite metabolism: 1, 1
- beta-Alanine metabolism: 1, 2
- Other: 1, 0
- Stickland Reaction: 1, 0
- Ubiquinone and other terpenoid-quinone biosynthesis: 1, 0
- Pyruvate metabolism/TCA Reactions: 1, 1
- Glyoxylate Biosynthesis: 1, 0
- Calvin cycle/Pentose phosphate pathway: 1, 1
- CoA Biosynthesis: 1, 1
- Translation: 1, 1
- Pyridoxine Metabolism: 1, 1
- Phenylalanine, tyrosine and tryptophan biosynthesis: 1, 1
- Raffinose Metabolism: 1, 1
- Alternate Carbon source: 1, 1
- Aminosugar metabolism: 1, 3
- Peptidoglycan Metabolism: 1, 1
- UREA CYCLE: 1, 6

Biomass reaction Biomass reaction: 0.000223 10-Formyltetrahydrofolate + 0.513689 L-Alanine + 0.000223 S-Adenosyl-L-methionine + 0.295792 L-Arginine + 0.241055 L-Asparagine + 0.241055 L-Aspartate + 54.1248 ATP + 0.005205 Calcium + 0.005205 Chloride + 0.000576 Coenzyme A + 0.0001 Co2+ + 0.133508 CTP + 0.000709 Copper + 0.09158 L-Cysteine + 0.026166 DATP + 0.027017 DCTP + 0.027017 DGTP + 0.026166 DTTP + 0.000223 Flavin adenine dinucleotide oxidized + 0.006715 Fe2+ + 0.007808 Iron (Fe3+) + 0.26316 L-Glutamine + 0.26316 L-Glutamate + 0.612638 Glycine + 0.001 Glycerol teichoic acid n45 unlinked unsubstituted + 0.001 Glycerol teichoic acid n45 unlinked D ala substituted + 0.001 Glycerol teichoic acid n45 unlinked glucose substituted + 0.215096 GTP + 48.6015 H2O + 0.094738 L-Histidine + 0.290529 L-Isoleucine + 0.195193 Potassium + 0.450531 L-Leucine + 5e-05 Lipoteichoic acid n24 linked glucose substituted + 5e-05 Lipoteichoic acid n24 linked N acetyl D glucosamine + 5e-05 Lipoteichoic acid n24 linked D alanine substituted + 5e-05 Lipoteichoic acid n24 linked unsubstituted + 0.343161 L-Lysine + 0.153686 L-Methionine + 0.008675 Magnesium + 0.000223 5,10-Methylenetetrahydrofolate + 0.000691 Manganese + 0.0001 Menaquinol 8 + 0.001831 Nicotinamide adenine dinucleotide + 0.000447 Nicotinamide adenine dinucleotide phosphate + 0.01 Peptidoglycan subunit of Bacillus subtilis + 0.185265 L-Phenylalanine + 0.221055 L-Proline + 0.000223 Pyridoxal 5'-phosphate + 0.000223 Riboflavin C17H20N4O6 + 0.215792 L-Serine + 0.004338 Sulfate + 0.000223 5,6,7,8-Tetrahydrofolate + 0.000223 Thiamine diphosphate + 0.253687 L-Threonine + 0.056843 L-Tryptophan + 0.137896 L-Tyrosine + 0.144104 UTP + 0.423162 L-Valine + 0.000341 Zinc => 53.95 ADP + 53.95 H+ + 53.9457 Phosphate + 0.773903 Diphosphate